Fatty acid elongation in Gardnerella vaginalis
Subsystem of 2702.191 (emmamglass/Gardnerella_Pangenome), a genome-scale metabolic model of Gardnerella vaginalis. It holds 3 reactions and 2 genes.
The model file names no subsystems; reactions are grouped by the subsystem or pathway that their identifiers have in BiGG, VMH, KEGG or MetaCyc, so a group may be only a fragment of its pathway.
Gene identifiers with a prefix, such as sper:EW093_07135, appear to be sequence matches in KEGG and can belong to other species.

- Long-chain acyl-CoA + H2O ⇌ Higher fatty acid + CoA + 2 H+ in the cytosol. long-chain fatty-acyl-CoA hydrolase (EC 3.1.2.2), encoded by sper:EW093_07135.
- H2O + Palmitoyl-CoA → CoA + H+ + Palmitate in the cytosol. Palmitoyl-Coa Deacylase (EC 3.1.2.2, 3.1.2.22), encoded by sper:EW093_07135.
- Acetyl-CoA + Butyryl-CoA ⇌ 3-Oxohexanoyl-CoA + CoA in the cytosol. Acetyl-Coa C-Acyltransferase, Putative / 3-Ketoacyl-Coa Thiolase, Putative (EC 2.3.1.16, 2.3.1.9), encoded by gvg:HMPREF0421_21107.